SRR9220600.asm1 (Gibbons-Lab/2021_microbiome_course_data): Oxidoreduction of electron transfer metabolites
Organism: an organism or community that the file does not name
3 reactions and 5 genes.
The model file names no subsystems; reactions are grouped by the subsystem or pathway that their identifiers have in BiGG, VMH, KEGG or MetaCyc, so a group may be only a fragment of its pathway.

- Formate + Nicotinamide adenine dinucleotide phosphate → CO2 + Nicotinamide adenine dinucleotide phosphate - reduced in the cytosol. FORMATE-DEHYDROGENASE-NADP+-RXN, encoded by k141_12_21 or k141_59_202.
- 4.5 H+ [cytosol] + Nicotinamide adenine dinucleotide - reduced [cytosol] + Ubiquinone-8 [cytosol] → 3.5 H+ [extracellular space] + Nicotinamide adenine dinucleotide [cytosol] + Ubiquinol-8 [cytosol]. NADH dehydrogenase (ubiquinone-8 & 3.5 protons) (EC 1.6.5.3), encoded by k141_68_490.
- H+ + Nicotinamide adenine dinucleotide phosphate - reduced + Succinyl-CoA ⇌ Coenzyme A + Nicotinamide adenine dinucleotide phosphate + Succinic semialdehyde in the cytosol. Succinyl-coA reductase (NADPH) (EC 1.2.1.76), encoded by k141_110_22 or k141_4_106.